One subsystem of AGORA2 Escherichia coli B088, a genome-scale metabolic model of Escherichia coli B088, version 2.01: 3 reactions and 2 genes.

1. 3-Hydroxy-OPC4-CoA :NAD+ Oxidoreductase
   3-Hydroxy-OPC4-CoA + Nicotinamide adenine dinucleotide ⇌ 3-Oxo-OPC4-CoA + proton + Nicotinamide adenine dinucleotide - reduced  (cytosol)
   Genes: ECCG_RS10835 or ECCG_RS03480

2. 3-Hydroxy-OPC6-CoA:NAD+ Oxidoreductase
   3-Hydroxy-OPC6-CoA + Nicotinamide adenine dinucleotide ⇌ 3-Oxo-OPC6-CoA + proton + Nicotinamide adenine dinucleotide - reduced  (cytosol)
   Genes: ECCG_RS03480 or ECCG_RS10835

3. 3-Hydroxy-OPC8-CoA:NAD+ Oxidoreductase
   3-Hydroxy-OPC8-CoA + Nicotinamide adenine dinucleotide ⇌ 3-Oxo-OPC8-CoA + proton + Nicotinamide adenine dinucleotide - reduced  (cytosol)
   Genes: ECCG_RS03480 or ECCG_RS10835

Genes: ECCG_RS10835, ECCG_RS03480

Subsystem: Fatty acid biosynthesis